AGORA2 Salmonella enterica subsp enterica serovar Typhimurium str U288: Cholesterol metabolism
Organism: Salmonella enterica subsp enterica serovar Typhimurium str U288
4 reactions and 5 genes.

1. Dimethylallyltranstransferase, EC 2.5.1.1
   Dimethylallyl diphosphate + Isopentenyl diphosphate -> Geranyl diphosphate + Diphosphate  (cytosol)
   Genes: unknown gene and (STU288_RS12460 or WP_000348074.1) and unknown gene and (WP_001047354.1 or STU288_RS16925)

2. Geranyltranstransferase, EC 2.5.1.10
   Geranyl diphosphate + Isopentenyl diphosphate -> Farnesyl diphosphate + Diphosphate  (cytosol)
   Genes: (unknown gene and (STU288_RS12460 or WP_000348074.1) and unknown gene and (WP_001047354.1 or STU288_RS16925)) or (WP_000348074.1 or STU288_RS12460)

3. Farnesyltranstransferase, EC 2.5.1.29
   Farnesyl diphosphate + Isopentenyl diphosphate -> 2-trans,6-trans,10-trans-geranylgeranyl diphosphate(3-) + Diphosphate  (cytosol)
   Genes: STU288_RS16925 or WP_001047354.1

4. Farnesyltranstransferase (Trans, Trans, Cis-Geranylgeranyl Diphosphate-Generating), EC 2.5.1.-
   Farnesyl diphosphate + Isopentenyl diphosphate -> Diphosphate + trans,trans,cis-Geranylgeranyl diphosphate  (cytosol)
   Genes: STU288_RS01115

Genes: STU288_RS12460, WP_000348074.1, WP_001047354.1, STU288_RS16925, STU288_RS01115